Path2Models BMID000000142521: Valine, leucine and isoleucine degradation
Organism: Corynebacterium glutamicum (strain ATCC 13032 / DSM 20300 / JCM 1318 / LMG 3730 / NCIMB 10025)
18 reactions and 20 genes.
The model assigns no subsystems; reactions are grouped by the KEGG pathway of their KEGG reaction, so a group may be only a fragment of its pathway. Arrows are two-way because the pipeline did not curate directions.

1. succinyl-CoA:acetoacetate CoA-transferase, EC 2.8.3.5
   acetoacetate + succinyl-CoA(5-) ⇌ acetoacetyl-CoA(4-) + succinate(2-)  (intracellular)
   Genes: cg2622 or cg2623

2. Acetyl-CoA:acetyl-CoA C-acetyltransferase, EC 2.3.1.16, 2.3.1.9
   CoA + acetoacetyl-CoA(4-) ⇌ 2 acetyl-CoA(4-)  (intracellular)
   Genes: cg2625

3. (R)-Methylmalonyl-CoA CoA-carbonylmutase, EC 5.4.99.2
   succinyl-CoA(5-) ⇌ (R)-methylmalonyl-CoA(5-)  (intracellular)
   Genes: cg1725 or cg1726

4. Propanoyl-CoA:carbon-dioxide ligase (ADP-forming), EC 6.4.1.3
   H(+) + (S)-methylmalonyl-CoA(5-) + ADP + phosphate ⇌ ATP + bicarbonate + propionyl-CoA(4-)  (intracellular)
   Genes: cg0811

5. (S)-Methylmalonate semialdehyde:NAD+ oxidoreductase (CoA-propanoylating), EC 1.2.1.27
   CoA + NAD(+) + (S)-methylmalonate semialdehyde ⇌ NADH(2-) + CO(2) + propionyl-CoA(4-)  (intracellular)
   Genes: cg0199 or cg0635

6. R07603, EC 1.2.4.4
   2 H(+) + (S)-3-methyl-2-oxovalerate + Thiamine diphosphate ⇌ CO(2) + 2-Methyl-1-hydroxybutyl-TPP  (intracellular)
   Genes: cg0441 or cg0790

7. R07604, EC 1.2.4.4
   H(+) + [Dihydrolipoyllysine-residue (2-methylpropanoyl)transferase] S-(2-methylbutanoyl)dihydrolipoyllysine + Thiamine diphosphate ⇌ 2-Methyl-1-hydroxybutyl-TPP + Enzyme N6-(lipoyl)lysine  (intracellular)
   Genes: cg0441 or cg0790

8. enzyme N6-(dihydrolipoyl)lysine:NAD+ oxidoreductase, EC 1.8.1.4
   H(+) + NADH(2-) + Enzyme N6-(lipoyl)lysine ⇌ dihydrolipoylprotein + NAD(+)  (intracellular)
   Genes: cg0441 or cg0790 or cg1280 or cg2421 or cg2466

9. (S)-2-methylbutanoyl-CoA:enzyme N6-(dihydrolipoyl)lysine S-(2-methylbutanoyl)transferase, EC 2.3.1.168
   dihydrolipoylprotein + 2-methylbutanoyl-CoA ⇌ CoA + [Dihydrolipoyllysine-residue (2-methylpropanoyl)transferase] S-(2-methylbutanoyl)dihydrolipoyllysine  (intracellular)
   Genes: cg0441 or cg0790

10. (S)-Methylmalonate semialdehyde:NAD+ oxidoreductase, EC 1.2.1.3
   H2O + NAD(+) + (S)-methylmalonate semialdehyde ⇌ 2 H(+) + NADH(2-) + methylmalonate(2-)  (intracellular)
   Genes: cg2953 or cg3096

11. L-leucine:NAD+ oxidoreductase (deaminating), EC 1.4.1.9
   H(+) + NADH(2-) + NH4(+) + 4-methyl-2-oxopentanoate ⇌ L-leucine zwitterion + H2O + NAD(+)  (intracellular)
   Genes: cg2418

12. L-Leucine:2-oxoglutarate aminotransferase, EC 2.6.1.42, 2.6.1.6, 2.6.1.67
   4-methyl-2-oxopentanoate + L-glutamate ⇌ L-leucine zwitterion + 2-oxoglutarate  (intracellular)
   Genes: cg2418 or MetaCyc_GJDM_2177_MONOMER

13. L-Valine:2-oxoglutarate aminotransferase, EC 2.6.1.42, 2.6.1.6
   3-methyl-2-oxobutanoate + L-glutamate ⇌ L-valine zwitterion + 2-oxoglutarate  (intracellular)
   Genes: cg2418 or cg3149 or MetaCyc_GJDM_2177_MONOMER

14. L-Isoleucine:2-oxoglutarate aminotransferase, EC 2.6.1.42, 2.6.1.67
   2-oxoglutarate + L-isoleucine zwitterion ⇌ (S)-3-methyl-2-oxovalerate + L-glutamate  (intracellular)
   Genes: cg2418 or MetaCyc_GJDM_2177_MONOMER

15. L-Isoleucine:oxygen oxidoreductase (deaminating), EC 1.4.3.2
   H2O + L-isoleucine zwitterion + dioxygen ⇌ NH4(+) + hydrogen peroxide + (S)-3-methyl-2-oxovalerate  (intracellular)
   Genes: cg2418

16. L-Valine:NAD+ oxidoreductase(deaminating), EC 1.4.1.23, 1.4.1.9
   H(+) + NADH(2-) + NH4(+) + 3-methyl-2-oxobutanoate ⇌ L-valine zwitterion + H2O + NAD(+)  (intracellular)
   Genes: cg2418 or cg3149

17. 3-Hydroxy-2-methylpropanoate:NAD+ oxidoreductase, EC 1.1.1.31, 1.1.1.35
   3-hydroxy-2-isobutyrate + NAD(+) ⇌ H(+) + NADH(2-) + (S)-methylmalonate semialdehyde  (intracellular)

18. L-3-amino-isobutanoate:2-oxoglutarate aminotransferase, EC 2.6.1.22
   2-oxoglutarate + (S)-3-aminoisobutyric acid zwitterion ⇌ L-glutamate + (S)-methylmalonate semialdehyde  (intracellular)
   Genes: cg0566 or MetaCyc_GJDM_485_MONOMER

Genes: cg0441, cg0790, cg1280, cg2421, cg2466, cg2625, cg2622, cg2623, cg2418, cg3149, MetaCyc_GJDM_2177_MONOMER, cg1725, cg1726, cg0811, cg2953, cg3096, cg0199, cg0635, cg0566, MetaCyc_GJDM_485_MONOMER